A KEGG organism pathway
Organism: Cutibacterium acnes HL096PA1 (Prokaryotes > Bacteria > Actinomycetota > Cutibacterium)
Projected from a reference pathway through KEGG orthologs, so not all of it need apply to this organism.

## Genes
PAGK_1308: putative ribonuclease [K08300; EC 3.1.26.12]
PAGK_0565: phosphopyruvate hydratase [K01689; EC 4.2.1.11]
PAGK_0706: polynucleotide phosphorylase/polyadenylase [K00962; EC 2.7.7.8]
PAGK_1231: ATP-dependent DNA helicase [K03654; EC 5.6.2.4]
PAGK_0900: transcription termination factor Rho [K03628]
PAGK_1139: hypothetical protein [K18682; EC 3.1.-.-]
PAGK_0710: metal dependent hydrolase [K12574; EC 3.1.-.-]
PAGK_2171: 6-phosphofructokinase, type C [K00850; EC 2.7.1.11]
PAGK_1952: molecular chaperone DnaK [K04043]
PAGK_0470: chaperonin GroEL [K04077; EC 5.6.1.7]
PAGK_1701: chaperonin GroEL [K04077; EC 5.6.1.7]
PAGK_0364: polyphosphate kinase [K00937; EC 2.7.4.1]
PAGK_0966: hypothetical protein [K22468; EC 2.7.4.34]
PAGK_2210: putative RNA nucleotidyltransferase [K00974; EC 2.7.7.72, 3.1.3.-, 3.1.4.-]

The pathway described above: RNA degradation - Cutibacterium acnes HL096PA1
KEGG pathway pach03018
Class: Genetic Information Processing > Folding, sorting and degradation
